One subsystem of Path2Models BMID000000142027, a genome-scale metabolic model of Marinitoga piezophila (strain DSM 14283 / JCM 11233 / KA3): 3 reactions and 2 genes.
The model assigns no subsystems; reactions are grouped by the KEGG pathway of their KEGG reaction, so a group may be only a fragment of its pathway. Arrows are two-way because the pipeline did not curate directions.

1. Acetyl-CoA:acetyl-CoA C-acetyltransferase, EC 2.3.1.16, 2.3.1.9
   CoA + acetoacetyl-CoA(4-) <-> 2 acetyl-CoA(4-)  (intracellular)
   Genes: Marpi_0485

2. (S)-3-Hydroxybutanoyl-CoA:NAD+ oxidoreductase, EC 1.1.1.157, 1.1.1.211, 1.1.1.35
   H(+) + NADH(2-) + acetoacetyl-CoA(4-) <-> (S)-3-hydroxybutanoyl-CoA(4-) + NAD(+)  (intracellular)
   Genes: Marpi_0526

3. R04293
   H2O + quinolinate(2-) <-> cis,cis-2-amino-3-(3-oxoprop-1-enyl)but-2-enedioate  (intracellular)

Subsystem: Tryptophan metabolism